ecoli_k12 (kshitijtandon/fisabio-gapseq-workshop): 3-methylbutanol biosynthesis (engineered)
Organism: an organism or community that the file does not name
25 reactions and 10 genes.

1. Ethanol:NAD+ oxidoreductase (rxn00543_c0), EC 1.1.1.1
   NAD + Ethanol ⇌ H+ + NADH + Acetaldehyde  (cytosol)
   Genes: NP_415757.1

2. (2R,3S)-3-methylmalate:NAD+ oxidoreductase (rxn00735_c0), EC 1.1.1.85
   NAD + D-erythro-3-Methylmalate → CO2 + NADH + 2-Oxobutyrate  (cytosol)
   Genes: NP_414615.4 or NP_416314.1

3. Glycerol:NAD+ oxidoreductase (rxn00763_c0), EC 1.1.1.1
   NAD + Glycerol ⇌ H+ + NADH + D-Glyceraldehyde  (cytosol)
   Genes: NP_415757.1 or NP_417485.4

4. acetyl-CoA:3-methyl-2-oxobutanoate C-acetyltransferase (thioester-hydrolysing, carboxymethyl-forming) (rxn00902_c0), EC 2.3.3.13, 4.1.3.12
   H2O + Acetyl-CoA + 3-Methyl-2-oxobutanoate → H+ + CoA + 2-Isopropylmalate  (cytosol)
   Genes: NP_414616.1

5. 2-Isopropylmalate hydro-lyase (rxn02789_c0), EC 4.2.1.33
   2-Isopropylmalate ⇌ H2O + 2-Isopropylmaleate  (cytosol)
   Genes: NP_414613.1 and NP_414614.1

6. 3-Isopropylmalate hydro-lyase (rxn02811_c0), EC 4.2.1.33
   3-Isopropylmalate ⇌ H2O + 2-Isopropylmaleate  (cytosol)
   Genes: NP_414613.1 and NP_414614.1

7. 3-isopropylmalate dehydratase (rxn12193_c0), EC 4.2.1.33
   2-Isopropylmalate ⇌ 3-Isopropylmalate  (cytosol)
   Genes: NP_414613.1 and NP_414614.1

8. 3-Isopropylmalate:NAD+ oxidoreductase (rxn03062_c0), EC 1.1.1.85
   NAD + 3-Isopropylmalate ⇌ H+ + NADH + 2-isopropyl-3-oxosuccinate  (cytosol)
   Genes: NP_414615.4 or NP_416314.1

9. 3-isopropylmalate dehydrogenase (rxn11245_c0), EC 1.1.1.85
   NAD + 3-Isopropylmalate → CO2 + NADH + 4MOP  (cytosol)
   Genes: NP_414615.4 or NP_416314.1

10. Retinol:NAD+ oxidoreductase (rxn01530_c0), EC 1.1.1.1
   NAD + Retinol ⇌ H+ + NADH + Retinal  (cytosol)
   Genes: NP_415757.1

11. Propane-1,3-diol:NAD+ 1-oxidoreductase (rxn01710_c0), EC 1.1.1.1
   H+ + NADH + Propanal ⇌ NAD + Optal  (cytosol)
   Genes: NP_415757.1 or NP_416948.4 or NP_417279.2 or YP_026233.1

12. Phenylethylalcohol:NAD+ oxidoreductase (rxn01902_c0), EC 1.1.1.1
   NAD + 2-phenylethanol ⇌ H+ + NADH + alpha-Tolualdehyde  (cytosol)
   Genes: NP_415757.1

13. (3S)-3-Methyl-2-oxopentanoate carboxy-lyase (rxn02748_c0), EC 4.1.1.72
   H+ + 3MOP → CO2 + 2-Methylbutanal  (cytosol)

14. 4-Hydroxyphenylethanol:NAD+ oxidoreductase (rxn02996_c0), EC 1.1.1.1
   NAD + Tyrosol ⇌ H+ + NADH + 4-Hydroxyphenylacetaldehyde  (cytosol)
   Genes: NP_415757.1

15. rxn03282 (rxn03282_c0), EC 1.1.1.1
   NAD + 5beta-Cholestane-3alpha,7alpha,26-triol ⇌ H+ + NADH + 3alpha,7alpha-Dihydroxy-5beta-cholestan-26-al  (cytosol)
   Genes: NP_415757.1

16. 3,4-Dihydroxyphenylethyleneglycol:NAD+ oxidoreductase (rxn03333_c0), EC 1.1.1.1
   NAD + 3,4-Dihydroxyphenylethyleneglycol ⇌ H+ + NADH + 3,4-Dihydroxymandelaldehyde  (cytosol)
   Genes: NP_415757.1

17. 3-Methylbutanol:NAD(P) oxidoreductase (rxn03955_c0), EC 1.1.1.1
   NAD + Isoamyl alcohol ⇌ H+ + NADH + 3-Methylbutanal  (cytosol)
   Genes: NP_415757.1

18. 1-hydroxymethylnaphthalene:NAD+ oxidoreductase (rxn04726_c0), EC 1.1.1.1
   NAD + 1-Naphthalenemethanol ⇌ H+ + NADH + 1-Naphthaldehyde  (cytosol)
   Genes: NP_415757.1

19. (2-naphthyl)methanol:NAD+ oxidoreductase (rxn04736_c0), EC 1.1.1.1
   NAD + (2-Naphthyl)methanol ⇌ H+ + NADH + 2-Naphthaldehyde  (cytosol)
   Genes: NP_415757.1

20. Trichloroethanol:NAD+ oxidoreductase (rxn04908_c0), EC 1.1.1.1
   H+ + NADH + Chloral hydrate → H2O + NAD + Trichloroethanol  (cytosol)
   Genes: NP_415757.1

21. alcophosphamide:NAD+ oxidoreductase (rxn11809_c0), EC 1.1.1.1
   H+ + NADH + Aldophosphamide ⇌ NAD + Alcophosphamide  (cytosol)
   Genes: NP_415757.1

22. 2-phenyl-1,3-propanediol monocarbamate:NAD+ oxidoreductase (rxn11834_c0), EC 1.1.1.1
   NAD + 2-Phenyl-1,3-propanediol monocarbamate ⇌ H+ + NADH + 3-Carbamoyl-2-phenylpropionaldehyde  (cytosol)
   Genes: NP_415757.1

23. 4-hydroxy-5-phenyltetrahydro-1,3-oxazin-2-one:NAD+ oxidoreductase (rxn11838_c0), EC 1.1.1.1
   NAD + 4-Hydroxy-5-phenyltetrahydro-1,3-oxazin-2-one ⇌ H+ + NADH + 5-Phenyl-1,3-oxazinane-2,4-dione  (cytosol)
   Genes: NP_415757.1

24. trans-3-Chloro-2-propene-1-ol:NAD+ oxidoreductase (rxn14054_c0), EC 1.1.1.1
   NAD + trans-3-Chloro-2-propene-1-ol ⇌ H+ + NADH + 3-Chloroallyl aldehyde  (cytosol)
   Genes: NP_415757.1

25. cis-3-Chloro-2-propene-1-ol:NAD+ oxidoreductase (rxn14089_c0), EC 1.1.1.1
   NAD + cis-3-Chloro-2-propene-1-ol ⇌ H+ + NADH + cis-3-Chloroallyl aldehyde  (cytosol)
   Genes: NP_415757.1

Genes: NP_415757.1, NP_414615.4, NP_416314.1, NP_417485.4, NP_414616.1, NP_416948.4, NP_417279.2, YP_026233.1, NP_414613.1, NP_414614.1